Steroid metabolism in Salmonella enterica subsp enterica serovar Enteritidis str 648905 5 18
Subsystem of AGORA2 Salmonella enterica subsp enterica serovar Enteritidis str 648905 5 18, a genome-scale metabolic model of Salmonella enterica subsp enterica serovar Enteritidis str 648905 5 18, version 2.01. It holds 4 reactions and 6 genes.

- 25(S)-trihydroxycoprostanoyl-CoA + Nicotinamide adenine dinucleotide ⇌ 3a,7a-Dihydroxy-5b-24-oxocholestanoyl-CoA + proton + Nicotinamide adenine dinucleotide - reduced in the cytosol. 3alpha,7alpha,24-trihydroxy-5beta-cholestanoyl-CoA oxidoreductase (NAD), encoded by SEEE5518_RS37305 or SEEE5518_RS27220.
- Water + cholesterol ester ⇌ R total 2 position + cholesterol + proton in the cytosol. cholesterol ester acylhydrolase, encoded by WP_000210984.1.
- 11-deoxycorticosterone ⇌ 20-Hydroxy-3-oxopregn-4-en-21-al in the cytosol. 11-Deoxycorticosterone ketol-isomerase, encoded by SEEE5518_RS35830 or WP_000724134.1.
- 3beta-hydroxyandrost-5-en-17-one 3-sulfate(1-) + Water → 3beta-hydroxyandrost-5-en-17-one + proton + sulfate in the cytosol. Steryl-Sulfatase (EC 3.1.6.2), encoded by SEEE5518_RS26130.

Genes: SEEE5518_RS37305, SEEE5518_RS27220, WP_000210984.1, SEEE5518_RS35830, WP_000724134.1, SEEE5518_RS26130